Pathway: Thiamine metabolism - Escherichia coli LF82
KEGG pathway elf00730
Organism: Escherichia coli LF82 (Prokaryotes > Bacteria > Enterobacteria > Escherichia)
Genes are placed on KEGG's reference pathway by orthology. The organism may not use every step.
Class: Metabolism > Metabolism of cofactors and vitamins

[Thiamine biosynthesis, prokaryotes, AIR (+ DXP/tyrosine) => TMP/TPP (module M00127, complete in this genome)]
1. Sulfur-carrier protein => Adenylyl-[sulfur-carrier protein]. Sulfur-carrier protein + ATP <=> Adenylyl-[sulfur-carrier protein] + Diphosphate (R07459, EC 2.7.7.73). Catalysed by sulfur carrier protein ThiS adenylyltransferase: thiF (LF82_2249).
2. Adenylyl-[sulfur-carrier protein] => Thiocarboxy-[sulfur-carrier protein]. [Enzyme]-S-sulfanylcysteine + Adenylyl-[sulfur-carrier protein] + Reduced acceptor <=> AMP + Thiocarboxy-[sulfur-carrier protein] + [Enzyme]-cysteine + Acceptor (R07461, EC 2.8.1.4). Catalysed by tRNA uracil 4-sulfurtransferase: thiI (LF82_2252).
3. New starting compound: L-Tyrosine => Iminoglycine. L-Tyrosine + S-Adenosyl-L-methionine + Reduced acceptor <=> Iminoglycine + 4-Cresol + 5'-Deoxyadenosine + L-Methionine + Acceptor (R10246, EC 4.1.99.19). Catalysed by 2-iminoacetate synthase: thiH (LF82_2251).
4. 1-Deoxy-D-xylulose 5-phosphate + Iminoglycine + Thiocarboxy-[sulfur-carrier protein] => 2-[(2R,5Z)-2-Carboxy-4-methylthiazol-5(2H)-ylidene]ethyl phosphate. 1-Deoxy-D-xylulose 5-phosphate + Iminoglycine + Thiocarboxy-[sulfur-carrier protein] <=> 2-[(2R,5Z)-2-Carboxy-4-methylthiazol-5(2H)-ylidene]ethyl phosphate + Sulfur-carrier protein + 2 H2O (R10247, EC 2.8.1.10). Catalysed by thiazole synthase: thiG (LF82_2250).
5. 2-[(2R,5Z)-2-Carboxy-4-methylthiazol-5(2H)-ylidene]ethyl phosphate => 2-(2-Carboxy-4-methylthiazol-5-yl)ethyl phosphate. Reaction R09977. No gene is listed for this step.
6. New starting compound: Aminoimidazole ribotide => 4-Amino-2-methyl-5-(phosphooxymethyl)pyrimidine. Aminoimidazole ribotide + S-Adenosyl-L-methionine <=> 4-Amino-2-methyl-5-(phosphooxymethyl)pyrimidine + 5'-Deoxyadenosine + L-Methionine + Formate + CO (R03472, EC 4.1.99.17). Catalysed by phosphomethylpyrimidine synthase: thiC (LF82_2246).
7. 4-Amino-2-methyl-5-(phosphooxymethyl)pyrimidine => 4-Amino-5-hydroxymethyl-2-methylpyrimidine diphosphate. ATP + 4-Amino-2-methyl-5-(phosphooxymethyl)pyrimidine <=> ADP + 4-Amino-5-hydroxymethyl-2-methylpyrimidine diphosphate (R04509, EC 2.7.4.7). Catalysed by hydroxymethylpyrimidine/phosphomethylpyrimidine kinase: thiD (LF82_2247).
8. 4-Amino-5-hydroxymethyl-2-methylpyrimidine diphosphate + 2-(2-Carboxy-4-methylthiazol-5-yl)ethyl phosphate => Thiamin monophosphate. 4-Amino-5-hydroxymethyl-2-methylpyrimidine diphosphate + 2-(2-Carboxy-4-methylthiazol-5-yl)ethyl phosphate <=> Thiamin monophosphate + Diphosphate + CO2 (R10712, EC 2.5.1.3). Catalysed by thiamine-phosphate pyrophosphorylase: thiE (LF82_2248).
9. Thiamin monophosphate => Thiamin diphosphate. ATP + Thiamin monophosphate <=> ADP + Thiamin diphosphate (R00617, EC 2.7.4.16). Catalysed by thiamine-monophosphate kinase: thiL (LF82_2254).

[Thiamine salvage pathway, HMP/HET => TMP (module M00899, complete in this genome)]
1. 5-(2-Hydroxyethyl)-4-methylthiazole => 4-Methyl-5-(2-phosphooxyethyl)thiazole. ATP + 5-(2-Hydroxyethyl)-4-methylthiazole <=> ADP + 4-Methyl-5-(2-phosphooxyethyl)thiazole (R04448, EC 2.7.1.50). Catalysed by hydroxyethylthiazole kinase: thiM (LF82_2255).
2. New starting compound: 4-Amino-5-hydroxymethyl-2-methylpyrimidine => 4-Amino-2-methyl-5-(phosphooxymethyl)pyrimidine. ATP + 4-Amino-5-hydroxymethyl-2-methylpyrimidine <=> ADP + 4-Amino-2-methyl-5-(phosphooxymethyl)pyrimidine (R03471, EC 2.7.1.49). Catalysed by hydroxymethylpyrimidine/phosphomethylpyrimidine kinase: thiD.
3. 4-Amino-2-methyl-5-(phosphooxymethyl)pyrimidine => 4-Amino-5-hydroxymethyl-2-methylpyrimidine diphosphate. Reaction R04509 (thiD), as in step 7 of module M00127.
4. 4-Amino-5-hydroxymethyl-2-methylpyrimidine diphosphate + 4-Methyl-5-(2-phosphooxyethyl)thiazole => Thiamin monophosphate. 4-Amino-5-hydroxymethyl-2-methylpyrimidine diphosphate + 4-Methyl-5-(2-phosphooxyethyl)thiazole <=> Diphosphate + Thiamin monophosphate (R03223, EC 2.5.1.3). Catalysed by thiamine-phosphate pyrophosphorylase: thiE.

[Further reactions]
* Thiamin monophosphate => Thiamine. Thiamin monophosphate + H2O <=> Thiamine + Orthophosphate (R02135, EC 3.1.3.1, 3.1.3.100). Catalysed by alkaline phosphatase: phoA (LF82_1656); ribosome biogenesis GTPase / thiamine phosphate phosphatase: rsgA (LF82_2021).
* Thiamin diphosphate => Thiamin monophosphate. Thiamin diphosphate + H2O <=> Thiamin monophosphate + Orthophosphate (R00615, EC 3.6.1.-). Catalysed by ribosome biogenesis GTPase / thiamine phosphate phosphatase: rsgA.
* Thiamin diphosphate => Thiamin triphosphate. Thiamin diphosphate + ADP <=> Thiamin triphosphate + AMP (R11319, EC 2.7.4.3). Catalysed by adenylate kinase: adk (LF82_0040).
* Thiamine => Thiamin monophosphate. ATP + Thiamine <=> ADP + Thiamin monophosphate (R02134, EC 2.7.1.89). Catalysed by thiamine kinase: thiK (LF82_2253).
* D-Glyceraldehyde 3-phosphate + Pyruvate => 1-Deoxy-D-xylulose 5-phosphate. Pyruvate + D-Glyceraldehyde 3-phosphate <=> 1-Deoxy-D-xylulose 5-phosphate + CO2 (R05636, EC 2.2.1.7). Catalysed by 1-deoxy-D-xylulose-5-phosphate synthase: dxs (LF82_0536).
* [Enzyme]-cysteine + L-Cysteine => [Enzyme]-S-sulfanylcysteine. [Enzyme]-cysteine + L-Cysteine <=> [Enzyme]-S-sulfanylcysteine + L-Alanine (R07460, EC 2.8.1.7). Catalysed by cysteine desulfurase: iscS (LF82_1122).

[Modules complete in this genome]
* Thiamine biosynthesis, prokaryotes, AIR (+ DXP/tyrosine) => TMP/TPP (M00127)
* Thiamine salvage pathway, HMP/HET => TMP (M00899)
